Ubiquinone and other terpenoid-quinone biosynthesis in Methanosarcina barkeri 3
Subsystem of KBase model GCF_000970305.1, a genome-scale metabolic model of Methanosarcina barkeri 3. It holds 11 reactions and 4 genes.
The model file names no subsystems; reactions are grouped by the subsystem or pathway that their identifiers have in BiGG, VMH, KEGG or MetaCyc, so a group may be only a fragment of its pathway.

1. L-Tyrosine:2-oxoglutarate aminotransferase (rxn00527_c0), EC 2.6.1.1, 2.6.1.5, 2.6.1.57
   2-Oxoglutarate + L-Tyrosine ⇌ L-Glutamate + p-hydroxyphenylpyruvate  (cytosol)
   Genes: (MSBR3_RS03355 and hisC [MSBR3_RS12400] and MSBR3_RS13220 and MSBR3_RS08380) or MSBR3_RS03355 or hisC [MSBR3_RS12400]
   KEGG R00734

2. S-adenosyl-L-methionine:3-(all-trans-octaprenyl)benzene-1,2-diol 2-O-methyltransferase (rxn03395_c0), EC 2.1.1.222
   S-Adenosyl-L-methionine + 2-Octaprenyl-6-hydroxyphenol → S-Adenosyl-homocysteine + H+ + 2-Octaprenyl-6-methoxyphenol  (cytosol)
   KEGG R04988

3. rxn03397_c0, EC 2.1.1.201
   S-Adenosyl-L-methionine + 2-Octaprenyl-6-methoxy-1,4-benzoquinone → S-Adenosyl-homocysteine + H+ + 2-Octaprenyl-3-methyl-6-methoxy-1,4-benzoquinone  (cytosol)
   KEGG R04990

4. 2-Octaprenyl-3-methyl-6-methoxy-1,4-benzoquinone ,NADPH2:oxygen oxidoreductase (rxn04139_c0), EC 1.14.13.-
   NADPH + O2 + H+ + 2-Octaprenyl-3-methyl-6-methoxy-1,4-benzoquinone → H2O + NADP + 2-Octaprenyl-3-methyl-5-hydroxy-6-methoxy-1,4-benzoquinone  (cytosol)
   KEGG R06146

5. 3-demethylubiquinone-9 3-o-methyltransferase (rxn11946_c0), EC 2.1.1.64
   S-Adenosyl-L-methionine + 2-Octaprenyl-3-methyl-5-hydroxy-6-methoxy-1,4-benzoquinone → S-Adenosyl-homocysteine + H+ + Ubiquinone-8  (cytosol)
   KEGG R05614

6. Chorismate hydroxymutase (rxn01258_c0), EC 5.4.4.2, 5.4.99.6
   Chorismate → Isochorismate  (cytosol)
   KEGG R01717

7. all-trans-octaprenyl-diphosphate:4-hydroxybenzoate 3-octaprenyltransferase (rxn03893_c0), EC 2.5.1.-, 2.5.1.39
   4-Hydroxybenzoate + Farnesylfarnesylgeraniol → PPi + H+ + 3-Octaprenyl-4-hydroxybenzoate  (cytosol)
   KEGG R05615

8. 3-octaprenyl-4-hydroxybenzoate carboxy-lyase (rxn03393_c0), EC 4.1.1.-
   H+ + 3-Octaprenyl-4-hydroxybenzoate → CO2 + 2-Octaprenylphenol  (cytosol)
   KEGG R04986

9. (1R,6R)-6-hydroxy-2-succinylcyclohexa-2,4-diene-1-carboxylate hydrolyase (2-succinylbenzoate-forming) (rxn02832_c0), EC 4.2.1.113
   SHCHC → H2O + Succinylbenzoate  (cytosol)
   KEGG R04031

10. O-Succinylbenzoate:CoA ligase (AMP-forming) (rxn02831_c0), EC 6.2.1.26
   ATP + CoA + Succinylbenzoate → PPi + AMP + H+ + Succinylbenzoyl-CoA  (cytosol)
   KEGG R04030

11. O-Succinylbenzoyl-CoA 1,4-dihydroxy-2-naphthoate-lyase (rxn02898_c0), EC 4.1.3.36
   Succinylbenzoyl-CoA → CoA + 1-4-Dihydroxy-2-naphthoate  (cytosol)
   KEGG R04150

Genes: MSBR3_RS03355, hisC, MSBR3_RS13220, MSBR3_RS08380